One subsystem of AA3 (Toepfer-Lab/C7-maize-syncom), a genome-scale metabolic model of an organism or community that the file does not name: 11 reactions and 11 genes.
The model file names no subsystems; reactions are grouped by the subsystem or pathway that their identifiers have in BiGG, VMH, KEGG or MetaCyc, so a group may be only a fragment of its pathway.

1. Acetate kinase, EC 2.7.2.1, 2.7.2.15
   Acetate + ATP <-> Acetyl phosphate + ADP  (cytosol)
   Genes: WP_079236558.1
   Rhea 11352, 11353; KEGG R00315; MetaNetX MNXR95269

2. Phosphotransacetylase, EC 2.3.1.8
   Acetyl-CoA + Phosphate <-> Acetyl phosphate + CoA  (cytosol)
   Genes: WP_079236559.1
   Rhea 19521, 19522; KEGG R00230; MetaNetX MNXR103319

3. Acetyl-CoA synthetase, EC 6.2.1.1
   Acetate + ATP + CoA -> Acetyl-CoA + AMP + Diphosphate  (cytosol)
   Genes: WP_079236542.1
   Rhea 23176, 23177; KEGG R00235; MetaNetX MNXR95413

4. Aldose reductase (acetol)
   Acetol cytosol + H+ + NADPH -> (S)-Propane-1,2-diol + NADP+  (cytosol)
   Genes: WP_079237240.1
   MetaNetX MNXR95789

5. (S)-Malate:(acceptor) oxidoreductase, EC 1.1.5.4
   FAD + L-Malate -> FADH2 + Oxaloacetate  (cytosol)
   Genes: WP_193435397.1
   Rhea 31291, 31292; KEGG R01257; MetaNetX MNXR97508

6. D-Lactaldehyde NAD+ oxidoreductase (glutathione-formylating)
   Reduced glutathione + D-Lactaldehyde + NAD+ <-> H+ + (R)-S-Lactoylglutathione + NADH  (cytosol)
   KEGG R03082; MetaNetX MNXR101009

7. L LACD
   L-Lactate + 2 Ferricytochrome c C42H52FeN8O6S2 -> Pyruvate + 2 Ferrocytochrome c C42H53FeN8O6S2  (cytosol)
   Genes: WP_193435402.1
   MetaNetX MNXR101095

8. Lactate racemase, EC 5.1.2.1
   L-Lactate <-> D-Lactate  (cytosol)
   Rhea 10960, 10961; KEGG R01450; MetaNetX MNXR101281

9. Sodium transport out via ABC system, EC 3.6.3.15, 3.6.3.7
   ATP [cytosol] + H2O [cytosol] + Sodium [cytosol] -> ADP [cytosol] + H+ [cytosol] + Sodium [extracellular space] + Phosphate [cytosol]
   Genes: WP_079239215.1
   Rhea 14633, 14634; MetaNetX MNXR101802

10. Alcohol dehydrogenase  reverse rxn  acetaldehyde   ethanol, EC 1.1.1.1, 1.1.1.71
   Acetaldehyde + H+ + NADH <-> Ethanol + NAD+  (cytosol)
   Genes: WP_079235937.1 or WP_079237957.1 or WP_079238887.1
   Rhea 25290, 25291; KEGG R00754; MetaNetX MNXR95725

11. Alcohol dehydrogenase (ethanol), EC 1.1.1.1, 1.1.1.71
   Ethanol + NAD+ <-> Acetaldehyde + H+ + NADH  (cytosol)
   Genes: WP_079235937.1 or WP_079238483.1 or WP_079238887.1
   Rhea 25290, 25291; KEGG R00754; MetaNetX MNXR95725

Subsystem: Pyruvate metabolism